blankName (JBiaggi/GECKO): Phenylalanine metabolism
Organism: Yarrowia lipolytica CLIB122
3 reactions and 3 genes.

1. phenylpyruvate decarboxylase (854_EXP_1)
   H+_p+1 + keto-phenylpyruvate + 2.31181 prot_Q6C9L5 → CO2 + phenylacetaldehyde  (cytoplasm)
   Genes: YALI0D10131g

2. phenylpyruvate decarboxylase (854_EXP_2)
   H+_p+1 + keto-phenylpyruvate + 0.751488 prot_Q6CDI5 → CO2 + phenylacetaldehyde  (cytoplasm)
   Genes: YALI0C00253g

3. phenylpyruvate decarboxylase (854_EXP_3)
   H+_p+1 + keto-phenylpyruvate + 0.568794 prot_Q6CA04 → CO2 + phenylacetaldehyde  (cytoplasm)
   Genes: YALI0D06930g